Pathway: Chloroalkane and chloroalkene degradation - Rhodopseudomonas sp. P2A-2r
KEGG pathway rhor00625
Organism: Rhodopseudomonas sp. P2A-2r (Prokaryotes > Bacteria > Alphaproteobacteria > Rhodopseudomonas)
Derived from the reference map by orthology, which does not show that the pathway is active here.
Only part of this genome's gene assignments is listed here.
Class: Metabolism > Xenobiotics biodegradation and metabolism

[Reactions]
* Chloroacetaldehyde => Chloroacetic acid. Chloroacetaldehyde + NAD+ + H2O <=> Chloroacetic acid + NADH + H+ (R05286, EC 1.2.1.3). Catalysed by aldehyde dehydrogenase (NAD+): ONR75_11780, ONR75_16005.
* Chloroacetic acid => Glycolate. Chloroacetic acid + H2O <=> Glycolate + Hydrochloric acid (R05287, EC 3.8.1.2, 3.8.1.3). Catalysed by 2-haloacid dehalogenase: ONR75_17040; haloacetate dehalogenase: ONR75_03330.
* trans-3-Chloro-2-propene-1-ol => trans-3-Chloroallyl aldehyde. trans-3-Chloro-2-propene-1-ol + NAD+ <=> trans-3-Chloroallyl aldehyde + NADH + H+ (R05233, EC 1.1.1.1). Catalysed by S-(hydroxymethyl)glutathione dehydrogenase / alcohol dehydrogenase: ONR75_08475, ONR75_25455; alcohol dehydrogenase, propanol-preferring: ONR75_00180, ONR75_11600, ONR75_20220, ONR75_22645.
* trans-3-Chloroallyl aldehyde => trans-3-Chloroacrylic acid. trans-3-Chloroallyl aldehyde + H2O <=> trans-3-Chloroacrylic acid + 2 H+ (R05237, EC 1.2.1.3). Catalysed by aldehyde dehydrogenase (NAD+): ONR75_11780, ONR75_16005.
* cis-3-Chloro-2-propene-1-ol => cis-3-Chloroallyl aldehyde. cis-3-Chloro-2-propene-1-ol + NAD+ <=> cis-3-Chloroallyl aldehyde + NADH + H+ (R05234, EC 1.1.1.1). Catalysed by S-(hydroxymethyl)glutathione dehydrogenase / alcohol dehydrogenase: ONR75_08475, ONR75_25455; alcohol dehydrogenase, propanol-preferring: ONR75_00180, ONR75_11600, ONR75_20220, ONR75_22645.
* cis-3-Chloroallyl aldehyde => cis-3-Chloroacrylic acid. cis-3-Chloroallyl aldehyde + H2O <=> cis-3-Chloroacrylic acid + 2 H+ (R05238, EC 1.2.1.3). Catalysed by aldehyde dehydrogenase (NAD+): ONR75_11780, ONR75_16005.
* Acetylene => Ethylene. Acetylene + Reduced ferredoxin + 2 H+ + ATP + H2O <=> Ethylene + Oxidized ferredoxin + ADP + Orthophosphate (R05496, EC 1.18.6.1). Catalysed by nitrogenase molybdenum-iron protein alpha chain: nifD (ONR75_06085); nitrogenase iron protein NifH: nifH (ONR75_06080), nifH (ONR75_06315); nitrogenase molybdenum-iron protein beta chain: nifK (ONR75_06090).
